One subsystem of Lactobacillus shenzhenensis LY-73 (Tjmoutinho/Lactobacillus), a genome-scale metabolic model of Schleiferilactobacillus shenzhenensis: 9 reactions and 14 genes.
The model file names no subsystems; reactions are grouped by the subsystem or pathway that their identifiers have in BiGG, VMH, KEGG or MetaCyc, so a group may be only a fragment of its pathway.

reaction | equation | compartment | EC | gene rule | PMID
ATP:D-glyceraldehyde 3-phosphotransferase | ATP + D-Glyceraldehyde <=> ADP + H+ + Glyceraldehyde3-phosphate | cytosol | 2.7.1.28 | 1231336_._3_._peg_._1995 or 1231336_._3_._peg_._2835 | -
ATP:6-deoxy-L-galactose 1-phosphotransferase | ATP + L-Fucose <=> ADP + H+ + L-Fucose 1-phosphate | cytosol | 2.7.1.52 | 1231336_._3_._peg_._1652 or 1231336_._3_._peg_._282 | -
ATP:D-fructose 1-phosphotransferase | ATP + D-Fructose <=> ADP + H+ + D-fructose-1-phosphate | cytosol | 2.7.1.3 | 1231336_._3_._peg_._1913 | -
ATP:D-fructose-1-phosphate 6-phosphotransferase | ATP + D-fructose-1-phosphate <=> ADP + H+ + D-fructose-1,6-bisphosphate | cytosol | 2.7.1.56 | (1231336_._3_._peg_._1652 or 1231336_._3_._peg_._282) or 1231336_._3_._peg_._2911 | -
L-fucose aldose-ketose-isomerase | L-Fucose <=> L-Fuculose | cytosol | 5.3.1.25, 5.3.1.3 | 1231336_._3_._peg_._950 | -
L-Rhamnose ketol-isomerase | L-Rhamnose <=> L-Rhamnulose | cytosol | 5.3.1.14 | 1231336_._3_._peg_._1926 or 1231336_._3_._peg_._1926 | -
ATP:L-rhamnulose 1-phosphotransferase | ATP + L-Rhamnulose <=> ADP + H+ + L-Rhamnulose 1-phosphate | cytosol | 2.7.1.5 | 1231336_._3_._peg_._1925 or 1231336_._3_._peg_._949 | -
L-Rhamnulose-1-phosphate lactaldehyde-lyase | L-Rhamnulose 1-phosphate <=> Glycerone-phosphate + L-Lactaldehyde | cytosol | 4.1.2.19 | 1231336_._3_._peg_._1927 or (1231336_._3_._peg_._1906 or 1231336_._3_._peg_._2011) | -
D-Mannose 6-phosphate 1,6-phosphomutase | D-mannose-6-phosphate <=> D-Mannose1-phosphate | cytosol | 5.4.2.8 | 1231336_._3_._peg_._605 | -

Genes: 1231336_._3_._peg_._1995, 1231336_._3_._peg_._2835, 1231336_._3_._peg_._1652, 1231336_._3_._peg_._282, 1231336_._3_._peg_._2911, 1231336_._3_._peg_._1925, 1231336_._3_._peg_._949, 1231336_._3_._peg_._1913, 1231336_._3_._peg_._950, 1231336_._3_._peg_._1926, 1231336_._3_._peg_._1927, 1231336_._3_._peg_._1906, 1231336_._3_._peg_._2011, 1231336_._3_._peg_._605

Subsystem: Fructose and mannose metabolism